One subsystem of The Consensus Genome-Scale Metabolic Model of Yeast (hongzhonglu/digital_cell_course), a genome-scale metabolic model of Saccharomyces cerevisiae S288C: 29 reactions and 22 genes.

reaction | equation | compartment | EC | gene rule | PMID
alcohol acyltransferase (hexanoyl-CoA) | ethanol + hexanoyl-CoA ⇌ CoA + ethyl hexanoate | mitochondrion | 2.3.1.84 | EHT1 [YBR177C] or EEB1 [YPL095C] | -
alcohol acyltransferase (octanoyl-CoA) | ethanol + octanoyl-CoA ⇌ CoA + ethyl octanoate | mitochondrion | 2.3.1.84 | EHT1 [YBR177C] or EEB1 [YPL095C] | -
alcohol acyltransferase (butyryl-CoA) | ethanol + butanoyl-CoA ⇌ CoA + ethyl butanoate | mitochondrion | 2.3.1.84 | EHT1 [YBR177C] or EEB1 [YPL095C] | -
alcohol acyltransferase (decanoyl-CoA) | ethanol + decanoyl-CoA ⇌ CoA + ethyl decanoate | mitochondrion | 2.3.1.84 | EHT1 [YBR177C] or EEB1 [YPL095C] | -
pyruvate decarboxylase (aldedyde-forming) | 2-oxobutanoate + H+ → CO2 + propanal | cytoplasm | 4.1.1.1 | PDC6 [YGR087C] or PDC1 [YLR044C] or PDC5 [YLR134W] | -
aldehyde dehydrogenase (1-propanol, NAD) | H+ + NADH + propanal → NAD + propanol | cytoplasm | 1.1.1.-, 1.1.1.1, 1.1.1.284 | ADH5 [YBR145W] or SFA1 [YDL168W] or ADH1 [YOL086C] | -
aldehyde dehydrogenase (1-propanol, NADP) | H+ + NADPH + propanal → NADP(+) + propanol | cytoplasm | 1.1.1.-, 1.1.1.2 | ADH7 [YCR105W] or YPR1 [YDR368W] or ADH6 [YMR318C] | -
aldehyde dehydrogenase | H2O + NAD + propanal ⇌ H+ + NADH + propionate | cytoplasm | 1.2.1.5 | ALD2 [YMR170C] or ALD3 [YMR169C] or ALD4 [YOR374W] | -
aldehyde dehydrogenase (1-propanol, NAD) | H+ + NADH + propanal → NAD + propanol | mitochondrion | 1.1.1.1 | ADH4 [YGL256W] or ADH3 [YMR083W] | -
aldehyde dehydrogenase (methionol, NAD) | H+ + NADH + methional → NAD + methionol | cytoplasm | 1.1.1.-, 1.1.1.1, 1.1.1.284 | ADH5 [YBR145W] or SFA1 [YDL168W] or ADH1 [YOL086C] | -
aldehyde dehydrogenase (methionol, NAD) | H+ + NADH + methional → NAD + methionol | mitochondrion | 1.1.1.1 | ADH4 [YGL256W] or ADH3 [YMR083W] | -
aldehyde dehydrogenase (methionol, NADP) | H+ + NADPH + methional → NADP(+) + methionol | cytoplasm | 1.1.1.-, 1.1.1.2 | ADH7 [YCR105W] or YPR1 [YDR368W] or ADH6 [YMR318C] | -
pyruvate decarboxylase (hydroxy-phenyl) | 3-(4-hydroxyphenyl)pyruvate + H+ → CO2 + (4-hydroxyphenyl)acetaldehyde | cytoplasm | 4.1.1.1 | PDC6 [YGR087C] or PDC1 [YLR044C] or PDC5 [YLR134W] | -
aldehyde dehydrogenase (tyrosol, NAD) | H+ + NADH + (4-hydroxyphenyl)acetaldehyde → NAD + tyrosol | cytoplasm | 1.1.1.-, 1.1.1.1, 1.1.1.284 | ADH5 [YBR145W] or SFA1 [YDL168W] or ADH1 [YOL086C] | -
aldehyde dehydrogenase (tyrosol, NADP) | H+ + NADPH + (4-hydroxyphenyl)acetaldehyde → NADP(+) + tyrosol | cytoplasm | 1.1.1.-, 1.1.1.2 | ADH7 [YCR105W] or YPR1 [YDR368W] or ADH6 [YMR318C] | -
aldehyde dehydrogenase (tyrosol, NAD) | H+ + NADH + (4-hydroxyphenyl)acetaldehyde → NAD + tyrosol | mitochondrion | 1.1.1.1 | ADH4 [YGL256W] or ADH3 [YMR083W] | -
short-chain-fatty-acid-CoA ligase (propionate) | ATP + CoA + propionate ⇌ AMP + diphosphate + propionyl-CoA | peroxisome | 6.2.1.3 | FAA1 [YOR317W] or FAA2 [YER015W] or FAA3 [YIL009W] or FAA4 [YMR246W] | -
alcohol acyltransferase (propionyl-CoA) | ethanol + propionyl-CoA ⇌ CoA + ethyl propionate | mitochondrion | 2.3.1.84 | EHT1 [YBR177C] or EEB1 [YPL095C] | -
ethyl-(2S)-lactate esterase, c | (S)-lactate + ethanol + H+ ⇌ H2O + ethyl (2S)-lactate | cytoplasm | 3.1.-.- | IAH1 [YOR126C] | -
ethyl-(2R)-lactate esterase, c | (R)-lactate + ethanol + H+ ⇌ H2O + ethyl (2R)-lactate | cytoplasm | 3.1.-.- | IAH1 [YOR126C] | -
diethyl-succinate esterase, c | 2 ethanol + 2 H+ + succinate ⇌ 2 H2O + diethyl succinate | cytoplasm | 3.1.-.- | IAH1 [YOR126C] | -
monoethyl-succinate esterase, c | ethanol + H+ + succinate ⇌ H2O + monoethyl succinate | cytoplasm | 3.1.-.- | IAH1 [YOR126C] | -
ethyl-benzoate esterase, c | ethanol + H+ + Benzoate ⇌ H2O + ethyl benzoate | cytoplasm | 3.1.-.- | IAH1 [YOR126C] | -
ethyl-pyruvate esterase, c | ethanol + H+ + pyruvate ⇌ H2O + ethyl pyruvate | cytoplasm | 3.1.-.- | IAH1 [YOR126C] | -
benzyl-acetate esterase, c | acetate + H+ + benzyl alcohol ⇌ H2O + benzyl acetate | cytoplasm | 3.1.-.- | IAH1 [YOR126C] | -
isobutyraldehyde dehydrogenase, c | H2O + isobutyraldehyde + NAD ⇌ 2 H+ + NADH + isobutyrate | cytoplasm | 1.2.1.3 | ALD4 [YOR374W] or ALD6 [YPL061W] | -
ethyl-isobutyrate esterase, c | ethanol + H+ + isobutyrate ⇌ H2O + ethyl isobutyrate | cytoplasm | 3.1.-.- | IAH1 [YOR126C] | -
2-methylbutanal dehydrogenase, c | 2-methylbutanal + H2O + NAD ⇌ 2 H+ + NADH + 2-methylbutyrate | cytoplasm | 1.2.1.3 | ALD4 [YOR374W] or ALD6 [YPL061W] | -
ethyl-2-methylbutyrate esterase, c | ethanol + H+ + 2-methylbutyrate ⇌ H2O + ethyl 2-methylbutyrate | cytoplasm | 3.1.-.- | IAH1 [YOR126C] | -

Subsystem: Fatty acid ester pathway